E. coli iJR904 (bioasp/meneco-pp): Transport
Organism: an organism or community that the file does not name
76 reactions.
The model file names no subsystems; reactions are grouped by the subsystem or pathway that their identifiers have in BiGG, VMH, KEGG or MetaCyc, so a group may be only a fragment of its pathway.

1. N-Acetyl-D-glucosamine transport via PEP:Pyr PTS (ACGApts)
   N-Acetyl-D-glucosamine [extraorganism] + Phosphoenolpyruvate [cytosol] => Pyruvate [cytosol] + N-Acetyl-D-glucosamine 6-phosphate [cytosol]

2. Adenosine transport in via proton symport (ADNt2)
   Adenosine [extraorganism] + H+ [extraorganism] => H+ [cytosol] + Adenosine [cytosol]

3. ADNt2r
   Adenosine [extraorganism] + H+ [extraorganism] <=> H+ [cytosol] + Adenosine [cytosol]

4. L-arabinose transport via ABC system (ARBabc), EC 3.6.3.17
   arab-L [extraorganism] + ATP C10H12N5O13P3 [cytosol] + H2O [cytosol] => ADP C10H12N5O10P2 [cytosol] + H+ [cytosol] + Phosphate [cytosol] + arab-L [cytosol]

5. L-arabinose transport via proton symport (ARBt2r)
   arab-L [extraorganism] + H+ [extraorganism] <=> H+ [cytosol] + arab-L [cytosol]

6. L asparagine reversible transport via proton symport (ASNt2r)
   asn-L [extraorganism] + H+ [extraorganism] <=> H+ [cytosol] + asn-L [cytosol]

7. L-aspartate transport via ABC system (ASPabc), EC 3.6.3.21
   asp-L [extraorganism] + ATP C10H12N5O13P3 [cytosol] + H2O [cytosol] => ADP C10H12N5O10P2 [cytosol] + H+ [cytosol] + asp-L [cytosol] + Phosphate [cytosol]

8. Choline transport via ABC system (CHLabc)
   ATP C10H12N5O13P3 [cytosol] + Choline C5H14NO [extraorganism] + H2O [cytosol] => Choline C5H14NO [cytosol] + ADP C10H12N5O10P2 [cytosol] + H+ [cytosol] + Phosphate [cytosol]

9. Cytosine transport in via proton symport (CSNt2)
   Cytosine [extraorganism] + H+ [extraorganism] => H+ [cytosol] + Cytosine [cytosol]

10. L-cysteine transport via ABC system (CYSabc), EC 3.6.3.21
   ATP C10H12N5O13P3 [cytosol] + cys-L [extraorganism] + H2O [cytosol] => ADP C10H12N5O10P2 [cytosol] + H+ [cytosol] + cys-L [cytosol] + Phosphate [cytosol]

11. D-alanine transport via proton symport (DALAt2r)
   ala-D [extraorganism] + H+ [extraorganism] <=> H+ [cytosol] + ala-D [cytosol]

12. Dihydroxyacetone transport via facilitated diffusion (DHAt)
   Dihydroxyacetone [extraorganism] <=> Dihydroxyacetone [cytosol]

13. Iron (II) transport via ABC system (FE2abc)
   ATP C10H12N5O13P3 [cytosol] + Fe2+ [extraorganism] + H2O [cytosol] => ADP C10H12N5O10P2 [cytosol] + H+ [cytosol] + Phosphate [cytosol] + Fe2+ [cytosol]

14. D-fructose transport via PEP:Pyr PTS (FRUpts)
   D-Fructose [extraorganism] + Phosphoenolpyruvate [cytosol] => Pyruvate [cytosol] + D-Fructose 1-phosphate [cytosol]

15. Glucose-6-phosphate transport via phosphate antiport (G6Pt6_2)
   D-Glucose 6-phosphate [extraorganism] + 2 Phosphate [cytosol] => 2 Phosphate [extraorganism] + D-Glucose 6-phosphate [cytosol]

16. D-galactonate transport via proton symport, reversible (GALCTNt2r)
   galctn-D [extraorganism] + H+ [extraorganism] <=> galctn-D [cytosol] + H+ [cytosol]

17. Galactitol transport via PEP:Pyr PTS (GALTpts)
   Galactitol [extraorganism] + Phosphoenolpyruvate [cytosol] => Pyruvate [cytosol] + Galactitol 1-phosphate [cytosol]

18. D-galacturonate transport via proton symport, reversible (GALURt2r)
   D-Galacturonate [extraorganism] + H+ [extraorganism] <=> D-Galacturonate [cytosol] + H+ [cytosol]

19. D-galactose transport via ABC system (GALabc), EC 3.6.3.17
   ATP C10H12N5O13P3 [cytosol] + D-Galactose [extraorganism] + H2O [cytosol] => ADP C10H12N5O10P2 [cytosol] + H+ [cytosol] + D-Galactose [cytosol] + Phosphate [cytosol]

20. D galactose transport in via proton symport (GALt2)
   D-Galactose [extraorganism] + H+ [extraorganism] => H+ [cytosol] + D-Galactose [cytosol]

21. D-gluconate transport via proton symport, reversible (GLCNt2r)
   D-Gluconate [extraorganism] + H+ [extraorganism] <=> H+ [cytosol] + D-Gluconate [cytosol]

22. D-glucuronate transport via proton symport, reversible (GLCURt2r)
   D-Glucuronate [extraorganism] + H+ [extraorganism] <=> H+ [cytosol] + D-Glucuronate [cytosol]

23. D-glucose transport via PEP:Pyr PTS (GLCpts)
   glc-D [extraorganism] + Phosphoenolpyruvate [cytosol] => Pyruvate [cytosol] + D-Glucose 6-phosphate [cytosol]

24. L-glutamine transport via ABC system (GLNabc), EC 3.6.3.21
   ATP C10H12N5O13P3 [cytosol] + gln-L [extraorganism] + H2O [cytosol] => ADP C10H12N5O10P2 [cytosol] + H+ [cytosol] + Phosphate [cytosol] + gln-L [cytosol]

25. L-glutamate transport via ABC system (GLUabc), EC 3.6.3.21
   ATP C10H12N5O13P3 [cytosol] + glu-L [extraorganism] + H2O [cytosol] => ADP C10H12N5O10P2 [cytosol] + H+ [cytosol] + glu-L [cytosol] + Phosphate [cytosol]

26. L glutamate transport via proton symport  reversible (GLUt2r)
   glu-L [extraorganism] + H+ [extraorganism] <=> H+ [cytosol] + glu-L [cytosol]

27. Na+/glutamate symport (GLUt4)
   glu-L [extraorganism] + Sodium [extraorganism] => glu-L [cytosol] + Sodium [cytosol]

28. Glycine betaine transport via ABC system (GLYBabc)
   ATP C10H12N5O13P3 [cytosol] + Glycine betaine [extraorganism] + H2O [cytosol] => ADP C10H12N5O10P2 [cytosol] + H+ [cytosol] + Glycine betaine [cytosol] + Phosphate [cytosol]

29. Glycine betaine transport via proton symport, reversible (GLYBt2r)
   Glycine betaine [extraorganism] + H+ [extraorganism] <=> H+ [cytosol] + Glycine betaine [cytosol]

30. Sn-Glycerol 3-phosphate transport via ABC system (GLYC3Pabc), EC 3.6.3.20
   ATP C10H12N5O13P3 [cytosol] + Glycerol 3-phosphate [extraorganism] + H2O [cytosol] => ADP C10H12N5O10P2 [cytosol] + H+ [cytosol] + Phosphate [cytosol] + Glycerol 3-phosphate [cytosol]

31. Glycerol-3-phosphate : phosphate antiporter (GLYC3Pt6)
   Glycerol 3-phosphate [extraorganism] + Phosphate [cytosol] => Phosphate [extraorganism] + Glycerol 3-phosphate [cytosol]

32. L-histidine transport via ABC system (HISabc), EC 3.6.3.21
   ATP C10H12N5O13P3 [cytosol] + H2O [cytosol] + his-L [extraorganism] => ADP C10H12N5O10P2 [cytosol] + H+ [cytosol] + his-L [cytosol] + Phosphate [cytosol]

33. L histidine reversible transport via proton symport (HISt2r)
   H+ [extraorganism] + his-L [extraorganism] <=> H+ [cytosol] + his-L [cytosol]

34. L-isoleucine transport via ABC system (ILEabc)
   ATP C10H12N5O13P3 [cytosol] + H2O [cytosol] + ile-L [extraorganism] => ADP C10H12N5O10P2 [cytosol] + H+ [cytosol] + Phosphate [cytosol] + ile-L [cytosol]

35. L isoleucine reversible transport via proton symport (ILEt2r)
   H+ [extraorganism] + ile-L [extraorganism] <=> H+ [cytosol] + ile-L [cytosol]

36. Inosine transport in via proton symport (INSt2)
   H+ [extraorganism] + Inosine [extraorganism] => H+ [cytosol] + Inosine [cytosol]

37. INSt2r
   H+ [extraorganism] + Inosine [extraorganism] <=> H+ [cytosol] + Inosine [cytosol]

38. Potassium ABC transporter (Kabc), EC 3.6.3.10, 3.6.3.12
   ATP C10H12N5O13P3 [cytosol] + H2O [cytosol] + Potassium [extraorganism] => ADP C10H12N5O10P2 [cytosol] + H+ [cytosol] + Phosphate [cytosol] + Potassium [cytosol]

39. L-leucine transport via ABC system (LEUabc)
   ATP C10H12N5O13P3 [cytosol] + H2O [cytosol] + leu-L [extraorganism] => leu-L [cytosol] + ADP C10H12N5O10P2 [cytosol] + H+ [cytosol] + Phosphate [cytosol]

40. L leucine reversible transport via proton symport (LEUt2r)
   H+ [extraorganism] + leu-L [extraorganism] <=> leu-L [cytosol] + H+ [cytosol]

41. Maltohexaose transport via ABC system (MALTHXabc)
   ATP C10H12N5O13P3 [cytosol] + H2O [cytosol] + Maltohexaose [extraorganism] => Maltohexaose [cytosol] + ADP C10H12N5O10P2 [cytosol] + H+ [cytosol] + Phosphate [cytosol]

42. Maltotriose transport via ABC system (MALTTRabc), EC 3.6.3
   ATP C10H12N5O13P3 [cytosol] + H2O [cytosol] + Maltotriose C18H32O16 [extraorganism] => ADP C10H12N5O10P2 [cytosol] + Maltotriose C18H32O16 [cytosol] + H+ [cytosol] + Phosphate [cytosol]

43. Maltose transport via ABC system (MALTabc), EC 3.6.3.19
   ATP C10H12N5O13P3 [cytosol] + H2O [cytosol] + Maltose C12H22O11 [extraorganism] => ADP C10H12N5O10P2 [cytosol] + H+ [cytosol] + Phosphate [cytosol] + Maltose C12H22O11 [cytosol]

44. Maltose transport via PEP:Pyr PTS (MALTpts)
   Maltose C12H22O11 [extraorganism] + Phosphoenolpyruvate [cytosol] => Pyruvate [cytosol] + Maltose 6'-phosphate [cytosol]

45. D-mannose transport via PEP:Pyr PTS (MANpts)
   D-Mannose [extraorganism] + Phosphoenolpyruvate [cytosol] => Pyruvate [cytosol] + D-Mannose 6-phosphate [cytosol]

46. D-methionine transport via ABC system (METDabc)
   ATP C10H12N5O13P3 [cytosol] + H2O [cytosol] + met-D [extraorganism] => ADP C10H12N5O10P2 [cytosol] + H+ [cytosol] + Phosphate [cytosol] + met-D [cytosol]

47. L-methionine transport via ABC system (METabc)
   ATP C10H12N5O13P3 [cytosol] + H2O [cytosol] + met-L [extraorganism] => ADP C10H12N5O10P2 [cytosol] + H+ [cytosol] + Phosphate [cytosol] + met-L [cytosol]

48. Mannitol transport via PEP:Pyr PTS (MNLpts)
   D-Mannitol [extraorganism] + Phosphoenolpyruvate [cytosol] => Pyruvate [cytosol] + D-Mannitol 1-phosphate [cytosol]

49. Sodium proton antiporter (H:NA is 2) (NAt3_2)
   2 H+ [extraorganism] + Sodium [cytosol] => 2 H+ [cytosol] + Sodium [extraorganism]

50. Octadecanoate transport via proton symport (OCDCAt2)
   H+ [extraorganism] + Octadecanoate (n-C18:0) [extraorganism] => H+ [cytosol] + Octadecanoate (n-C18:0) [cytosol]

51. L phenylalanine reversible transport via proton symport (PHEt2r)
   H+ [extraorganism] + phe-L [extraorganism] <=> H+ [cytosol] + phe-L [cytosol]

52. Phosphate transport via ABC system (PIabc), EC 3.6.3.27
   ATP C10H12N5O13P3 [cytosol] + H2O [cytosol] + Phosphate [extraorganism] => ADP C10H12N5O10P2 [cytosol] + H+ [cytosol] + 2 Phosphate [cytosol]

53. L-proline transport via ABC system (PROabc)
   ATP C10H12N5O13P3 [cytosol] + H2O [cytosol] + pro-L [extraorganism] => ADP C10H12N5O10P2 [cytosol] + pro-L [cytosol] + H+ [cytosol] + Phosphate [cytosol]

54. Putrescine transport via ABC system (PTRCabc), EC 3.6.3.31
   ATP C10H12N5O13P3 [cytosol] + H2O [cytosol] + Putrescine [extraorganism] => Putrescine [cytosol] + ADP C10H12N5O10P2 [cytosol] + H+ [cytosol] + Phosphate [cytosol]

55. D-ribose transport via ABC system (RIBabc), EC 3.6.3.17
   ATP C10H12N5O13P3 [cytosol] + H2O [cytosol] + rib-D [extraorganism] => ADP C10H12N5O10P2 [cytosol] + H+ [cytosol] + rib-D [cytosol] + Phosphate [cytosol]

56. L serine reversible transport via proton symport (SERt2r)
   H+ [extraorganism] + ser-L [extraorganism] <=> H+ [cytosol] + ser-L [cytosol]

57. Spermidine transport via ABC system (SPMDabc), EC 3.6.3.31
   ATP C10H12N5O13P3 [cytosol] + H2O [cytosol] + Spermidine [extraorganism] => ADP C10H12N5O10P2 [cytosol] + H+ [cytosol] + Spermidine [cytosol] + Phosphate [cytosol]

58. SUCCt2b
   H+ [cytosol] + Succinate [cytosol] => H+ [extraorganism] + Succinate [extraorganism]

59. Tartrate/succinate antiporter (TARTRt7)
   Succinate [cytosol] + tartr-L [extraorganism] <=> tartr-L [cytosol] + Succinate [extraorganism]

60. Sucrose transport via PEP:Pyr PTS (SUCpts)
   Phosphoenolpyruvate [cytosol] + Sucrose C12H22O11 [extraorganism] => Pyruvate [cytosol] + Sucrose 6-phosphate [cytosol]

61. Taurine transport via ABC system (TAURabc), EC 3.6.3.36
   ATP C10H12N5O13P3 [cytosol] + H2O [cytosol] + Taurine C2H7NO3S [extraorganism] => ADP C10H12N5O10P2 [cytosol] + H+ [cytosol] + Taurine C2H7NO3S [cytosol] + Phosphate [cytosol]

62. Thymidine transport in via proton symport (THMDt2)
   H+ [extraorganism] + Thymidine C10H14N2O5 [extraorganism] => Thymidine C10H14N2O5 [cytosol] + H+ [cytosol]

63. Thiamine transport via ABC system (THMabc)
   ATP C10H12N5O13P3 [cytosol] + H2O [cytosol] + Thiamin [extraorganism] => ADP C10H12N5O10P2 [cytosol] + H+ [cytosol] + Thiamin [cytosol] + Phosphate [cytosol]

64. Trehalose transport via PEP:Pyr PTS (TREpts), EC 2.7.1.69
   Phosphoenolpyruvate [cytosol] + Trehalose [extraorganism] => Alpha,alpha'-Trehalose 6-phosphate [cytosol] + Pyruvate [cytosol]

65. L tryptophan reversible transport via proton symport (TRPt2r)
   H+ [extraorganism] + trp-L [extraorganism] <=> trp-L [cytosol] + H+ [cytosol]

66. Thiosulfate transport via ABC system (TSULabc), EC 3.6.3.25
   ATP C10H12N5O13P3 [cytosol] + H2O [cytosol] + Thiosulfate [extraorganism] => ADP C10H12N5O10P2 [cytosol] + H+ [cytosol] + Phosphate [cytosol] + Thiosulfate [cytosol]

67. Tetradecanoate transport via proton symport (TTDCAt2)
   H+ [extraorganism] + Tetradecanoate (n-C14:0) [extraorganism] => H+ [cytosol] + Tetradecanoate (n-C14:0) [cytosol]

68. L tyrosine reversible transport via proton symport (TYRt2r)
   H+ [extraorganism] + tyr-L [extraorganism] <=> tyr-L [cytosol] + H+ [cytosol]

69. Uracil transport in via proton symport (URAt2)
   H+ [extraorganism] + Uracil [extraorganism] => H+ [cytosol] + Uracil [cytosol]

70. L-valine transport via ABC system (VALabc)
   ATP C10H12N5O13P3 [cytosol] + H2O [cytosol] + val-L [extraorganism] => ADP C10H12N5O10P2 [cytosol] + H+ [cytosol] + val-L [cytosol] + Phosphate [cytosol]

71. L valine reversible transport via proton symport (VALt2r)
   H+ [extraorganism] + val-L [extraorganism] <=> H+ [cytosol] + val-L [cytosol]

72. Xanthine transport in via proton symport (XANt2)
   H+ [extraorganism] + Xanthine [extraorganism] => H+ [cytosol] + Xanthine [cytosol]

73. D-xylose transport via ABC system (XYLabc)
   ATP C10H12N5O13P3 [cytosol] + H2O [cytosol] + xyl-D [extraorganism] => ADP C10H12N5O10P2 [cytosol] + H+ [cytosol] + xyl-D [cytosol] + Phosphate [cytosol]

74. D-xylose transport in via proton symport (XYLt2)
   H+ [extraorganism] + xyl-D [extraorganism] => H+ [cytosol] + xyl-D [cytosol]

75. Nitrite transport in via proton symport, reversible (NO2t2r)
   H+ [extraorganism] + Nitrite [extraorganism] <=> Nitrite [cytosol] + H+ [cytosol]

76. Nitrate transport in via nitrite antiport (NO3t7)
   Nitrite [cytosol] + Nitrate [extraorganism] => Nitrate [cytosol] + Nitrite [extraorganism]